One subsystem of GCA_900200035.1 (dienerlab/2026_strain_course), a genome-scale metabolic model of an organism or community that the file does not name: 15 reactions and 7 genes.

1. Adenosine:phosphate alpha-D-ribosyltransferase, EC 2.4.2.1
   Phosphate + Adenosine ⇌ Adenine + Ribose 1-phosphate  (cytosol)
   Genes: FZTC01000012_1_2 or FZTC01000014_1_130 or FZTC01000022_1_281

2. AMP:diphosphate phospho-D-ribosyltransferase, EC 2.4.2.7
   Adenine + PRPP → PPi + H+ + AMP  (cytosol)
   Genes: FZTC01000014_1_284 or FZTC01000015_1_27 or FZTC01000015_1_284

3. Deoxyadenosine:orthophosphate ribosyltransferase, EC 2.4.2.1
   Phosphate + Deoxyadenosine ⇌ Adenine + deoxyribose-1-phosphate  (cytosol)
   Genes: FZTC01000012_1_2 or FZTC01000014_1_130 or FZTC01000022_1_281

4. Deoxyguanosine:orthophosphate ribosyltransferase, EC 2.4.2.2, 2.4.2.4
   Phosphate + Deoxyguanosine ⇌ Guanine + deoxyribose-1-phosphate  (cytosol)
   Genes: FZTC01000012_1_2 or FZTC01000014_1_128 or FZTC01000014_1_130 or FZTC01000022_1_281

5. GMP:diphosphate 5-phospho-alpha-D-ribosyltransferase, EC 2.4.2.7
   PRPP + Guanine → PPi + H+ + GMP  (cytosol)
   Genes: FZTC01000014_1_284 or FZTC01000015_1_27 or FZTC01000015_1_284

6. guanosine:phosphate alpha-D-ribosyltransferase, EC 2.4.2.1
   Phosphate + Guanosine ⇌ Ribose 1-phosphate + Guanine  (cytosol)
   Genes: FZTC01000012_1_2 or FZTC01000014_1_130 or FZTC01000022_1_281

7. inosine:phosphate alpha-D-ribosyltransferase, EC 2.4.2.1
   Phosphate + Inosine ⇌ Ribose 1-phosphate + HYXN  (cytosol)
   Genes: FZTC01000012_1_2 or FZTC01000014_1_130 or FZTC01000022_1_281

8. Deoxyinosine:orthophosphate ribosyltransferase, EC 2.4.2.2, 2.4.2.4
   Phosphate + Deoxyinosine ⇌ HYXN + deoxyribose-1-phosphate  (cytosol)
   Genes: FZTC01000012_1_2 or FZTC01000014_1_128 or FZTC01000014_1_130 or FZTC01000022_1_281

9. deoxyuridine:orthophosphate 2-deoxy-D-ribosyltransferase, EC 2.4.2.2, 2.4.2.4
   Phosphate + Deoxyuridine ⇌ Uracil + deoxyribose-1-phosphate  (cytosol)
   Genes: FZTC01000012_1_2 or FZTC01000014_1_128 or FZTC01000014_1_130 or FZTC01000022_1_281

10. purine-nucleoside:phosphate ribosyltransferase, EC 2.4.2.1
   Phosphate + Nebularine ⇌ Ribose 1-phosphate + Purine  (cytosol)
   Genes: FZTC01000012_1_2 or FZTC01000014_1_130 or FZTC01000022_1_281

11. N-Ribosylnicotinamide:orthophosphate ribosyltransferase, EC 2.4.2.1
   Phosphate + N-Ribosylnicotinamide → H+ + Ribose 1-phosphate + Nicotinamide  (cytosol)
   Genes: FZTC01000012_1_2 or FZTC01000014_1_130 or FZTC01000022_1_281

12. Nicotinate D-ribonucleoside:orthophosphate ribosyltransferase, EC 2.4.2.1
   Phosphate + Nicotinate D-ribonucleoside → H+ + Ribose 1-phosphate + Niacin  (cytosol)
   Genes: FZTC01000012_1_2 or FZTC01000014_1_130 or FZTC01000022_1_281

13. Xanthosine:orthophosphate ribosyltransferase, EC 2.4.2.1
   Phosphate + Xanthosine → Ribose 1-phosphate + XAN  (cytosol)
   Genes: FZTC01000012_1_2 or FZTC01000014_1_130 or FZTC01000022_1_281

14. 1-(5'-Phosphoribosyl)-5-amino-4-imidazolecarboxamide:pyrophosphate phosphoribosyltransferase, EC 2.4.2.7
   PRPP + 5-Amino-4-imidazolecarboxyamide → PPi + H+ + AICAR  (cytosol)
   Genes: FZTC01000015_1_284

15. adenine phosphoribosyltransferase, EC 2.4.2.7
   PPi + H+ + AICAR ⇌ PRPP + C04051  (cytosol)
   Genes: FZTC01000015_1_284

Subsystem: adenine and adenosine salvage I